AGORA2 Escherichia coli KTE105: Bile acid metabolism
Organism: Escherichia coli KTE105
6 reactions and 2 genes.

reaction | equation | compartment | EC | gene rule | PMID
7-alpha-hydroxysteroid dehydrogenase | Cholate + NAD+ <=> 3alpha,12alpha-Dihydroxy-7-oxo-5beta-cholanate + H+ + NADH | cytosol | - | - | -
7-alpha hydroxysteroid dehydrogenase, NAD+ dependent, cholate specific, periplasmatic | Cholate [periplasm] + NAD+ [cytosol] <=> 3alpha,12alpha-Dihydroxy-7-oxo-5beta-cholanate [periplasm] + H+ [cytosol] + NADH [cytosol] | several | - | - | -
7-alpha hydroxysteroid dehydrogenase, NAD+ dependent, chenodeoxycholate specific, periplasmatic | chenodeoxycholate [periplasm] + NAD+ [cytosol] <=> 7-Dehydrochenodeoxycholate [periplasm] + H+ [cytosol] + NADH [cytosol] | several | - | - | -
Glycodeoxycholate hydrolysis by bile salt hydrolase (EC 3.5.1.24), periplasmatic | Glycodeoxycholic Acid + H2O => deoxycholic acid + Glycine + H+ | periplasm | - | - | -
rxn03289 | 3alpha,7alpha,12alpha,24-Tetrahydroxy-5beta-cholestanoyl-CoA + NAD+ <=> 3alpha,7alpha,12alpha-trihydroxy-24-oxo-5beta-cholestan-26-oyl-CoA(4-) + H+ + NADH | cytosol | - | WI7_RS03350 or WI7_RS11035 | -
Taurodeoxycholate hydrolysis by bile salt hydrolase (EC 3.5.1.24), periplasmatic | H2O + Taurodeoxycholic acid => deoxycholic acid + Taurine | periplasm | - | - | -